A KEGG organism pathway
Organism: Alicyclobacillus mengziensis (Prokaryotes > Bacteria > Bacilli > Alicyclobacillus) (part 1 of 3)
Derived from the reference map by orthology, which does not show that the pathway is active here.

Reaction sequence 1
(1) Pyruvate <=> (S)-2-Acetolactate. (S)-2-Acetolactate + CO2 <=> 2 Pyruvate (R00226, EC 2.2.1.6). Catalysed by acetolactate synthase I/II/III large subunit: ilvB (JZ786_05990), JZ786_10550, JZ786_11160, JZ786_13640, JZ786_19140; acetolactate synthase I/III small subunit: ilvN (JZ786_05995).
(2) (S)-2-Acetolactate <=> 3-Hydroxy-3-methyl-2-oxobutanoic acid (R05071, EC 1.1.1.86). Catalysed by ketol-acid reductoisomerase: ilvC (JZ786_06000).
(3) 3-Hydroxy-3-methyl-2-oxobutanoic acid <=> (R)-2,3-Dihydroxy-3-methylbutanoate. (R)-2,3-Dihydroxy-3-methylbutanoate + NADP+ <=> 3-Hydroxy-3-methyl-2-oxobutanoic acid + NADPH + H+ (R04440, EC 1.1.1.86). Catalysed by ketol-acid reductoisomerase: ilvC.
* Alternative to steps 2-3: (S)-2-Acetolactate => (R)-2,3-Dihydroxy-3-methylbutanoate. (R)-2,3-Dihydroxy-3-methylbutanoate + NADP+ <=> (S)-2-Acetolactate + NADPH + H+ (R04439, EC 1.1.1.86). Catalysed by ketol-acid reductoisomerase: ilvC.
(4) (R)-2,3-Dihydroxy-3-methylbutanoate <=> 3-Methyl-2-oxobutanoic acid. (R)-2,3-Dihydroxy-3-methylbutanoate <=> 3-Methyl-2-oxobutanoic acid + H2O (R04441, EC 4.2.1.9). Catalysed by dihydroxy-acid dehydratase: ilvD (JZ786_05985).
(5) 3-Methyl-2-oxobutanoic acid <=> L-Valine. L-Valine + 2-Oxoglutarate <=> 3-Methyl-2-oxobutanoic acid + L-Glutamate (R01214, EC 2.6.1.42). Catalysed by branched-chain amino acid aminotransferase: ilvE (JZ786_05980), JZ786_21045.
(6) New starting compound: 2-Oxobutanoate <=> (S)-2-Aceto-2-hydroxybutanoate. Pyruvate + 2-Oxobutanoate <=> (S)-2-Aceto-2-hydroxybutanoate + CO2 (R08648, EC 2.2.1.6). Catalysed by acetolactate synthase I/II/III large subunit: ilvB, JZ786_10550, JZ786_11160, JZ786_13640, JZ786_19140; acetolactate synthase I/III small subunit: ilvN.
(7) (S)-2-Aceto-2-hydroxybutanoate <=> (R)-3-Hydroxy-3-methyl-2-oxopentanoate (R05069, EC 1.1.1.86). Catalysed by ketol-acid reductoisomerase: ilvC.
(8) (R)-3-Hydroxy-3-methyl-2-oxopentanoate <=> (R)-2,3-Dihydroxy-3-methylpentanoate. (R)-2,3-Dihydroxy-3-methylpentanoate + NADP+ <=> (R)-3-Hydroxy-3-methyl-2-oxopentanoate + NADPH + H+ (R05068, EC 1.1.1.86). Catalysed by ketol-acid reductoisomerase: ilvC.
(9) (R)-2,3-Dihydroxy-3-methylpentanoate <=> (S)-3-Methyl-2-oxopentanoic acid. (R)-2,3-Dihydroxy-3-methylpentanoate <=> (S)-3-Methyl-2-oxopentanoic acid + H2O (R05070, EC 4.2.1.9). Catalysed by dihydroxy-acid dehydratase: ilvD.
(10) (S)-3-Methyl-2-oxopentanoic acid <=> L-Isoleucine. L-Isoleucine + 2-Oxoglutarate <=> (S)-3-Methyl-2-oxopentanoic acid + L-Glutamate (R02199, EC 2.6.1.42). Catalysed by branched-chain amino acid aminotransferase: ilvE, JZ786_21045.

Reaction sequence 2
(1) GTP <=> 2,5-Diamino-6-(5-phospho-D-ribosylamino)pyrimidin-4(3H)-one. GTP + 4 H2O <=> Formate + 2,5-Diamino-6-(5-phospho-D-ribosylamino)pyrimidin-4(3H)-one + 2 Orthophosphate (R00425, EC 3.5.4.25). Catalysed by 3,4-dihydroxy 2-butanone 4-phosphate synthase / GTP cyclohydrolase II: JZ786_20585.
(2) 2,5-Diamino-6-(5-phospho-D-ribosylamino)pyrimidin-4(3H)-one <=> 5-Amino-6-(5'-phosphoribosylamino)uracil. 2,5-Diamino-6-(5-phospho-D-ribosylamino)pyrimidin-4(3H)-one + H2O <=> 5-Amino-6-(5'-phosphoribosylamino)uracil + Ammonia (R03459, EC 3.5.4.26). Catalysed by diaminohydroxyphosphoribosylaminopyrimidine deaminase / 5-amino-6-(5-phosphoribosylamino)uracil reductase: ribD (JZ786_20595).
(3) 5-Amino-6-(5'-phosphoribosylamino)uracil <=> 5-Amino-6-(5'-phospho-D-ribitylamino)uracil. 5-Amino-6-(5'-phospho-D-ribitylamino)uracil + NADP+ <=> 5-Amino-6-(5'-phosphoribosylamino)uracil + NADPH + H+ (R03458, EC 1.1.1.193). Catalysed by diaminohydroxyphosphoribosylaminopyrimidine deaminase / 5-amino-6-(5-phosphoribosylamino)uracil reductase: ribD.
(4) 5-Amino-6-(5'-phospho-D-ribitylamino)uracil <=> 5-Amino-6-(1-D-ribitylamino)uracil. 5-Amino-6-(5'-phospho-D-ribitylamino)uracil + H2O <=> 5-Amino-6-(1-D-ribitylamino)uracil + Orthophosphate (R07280, EC 3.1.3.104). Catalysed by 5-amino-6-(5-phospho-D-ribitylamino)uracil phosphatase: JZ786_08835.
(5) New starting compound: D-Ribulose 5-phosphate <=> L-3,4-Dihydroxybutan-2-one 4-phosphate. D-Ribulose 5-phosphate <=> L-3,4-Dihydroxybutan-2-one 4-phosphate + Formate (R07281, EC 4.1.99.12). Catalysed by 3,4-dihydroxy 2-butanone 4-phosphate synthase / GTP cyclohydrolase II: JZ786_20585.
(6) 5-Amino-6-(1-D-ribitylamino)uracil + L-3,4-Dihydroxybutan-2-one 4-phosphate <=> 6,7-Dimethyl-8-(D-ribityl)lumazine. 5-Amino-6-(1-D-ribitylamino)uracil + L-3,4-Dihydroxybutan-2-one 4-phosphate <=> 6,7-Dimethyl-8-(D-ribityl)lumazine + 2 H2O + Orthophosphate (R04457, EC 2.5.1.78). Catalysed by 6,7-dimethyl-8-ribityllumazine synthase: JZ786_20580.
(7) 6,7-Dimethyl-8-(D-ribityl)lumazine <=> Riboflavin. 2 6,7-Dimethyl-8-(D-ribityl)lumazine <=> Riboflavin + 5-Amino-6-(1-D-ribitylamino)uracil (R00066, EC 2.5.1.9). Catalysed by riboflavin synthase: JZ786_20590.
(8) Riboflavin <=> FMN. ATP + Riboflavin <=> ADP + FMN (R00549, EC 2.7.1.26). Catalysed by riboflavin kinase / FMN adenylyltransferase: JZ786_12350.
(9) FMN <=> FAD. ATP + FMN <=> Diphosphate + FAD (R00161, EC 2.7.7.2). Catalysed by riboflavin kinase / FMN adenylyltransferase: JZ786_12350.

Reaction sequence 3
(1) Chorismate <=> Isochorismate (R01717, EC 5.4.4.2). Catalysed by menaquinone-specific isochorismate synthase: JZ786_15855.
(2) Isochorismate <=> 2-Succinyl-5-enolpyruvyl-6-hydroxy-3-cyclohexene-1-carboxylate. Isochorismate + 2-Oxoglutarate <=> 2-Succinyl-5-enolpyruvyl-6-hydroxy-3-cyclohexene-1-carboxylate + CO2 (R08165, EC 2.2.1.9). Catalysed by 2-succinyl-5-enolpyruvyl-6-hydroxy-3-cyclohexene-1-carboxylate synthase: menD (JZ786_15850).
(3) 2-Succinyl-5-enolpyruvyl-6-hydroxy-3-cyclohexene-1-carboxylate <=> (1R,6R)-6-Hydroxy-2-succinylcyclohexa-2,4-diene-1-carboxylate. 2-Succinyl-5-enolpyruvyl-6-hydroxy-3-cyclohexene-1-carboxylate <=> (1R,6R)-6-Hydroxy-2-succinylcyclohexa-2,4-diene-1-carboxylate + Pyruvate (R08166, EC 4.2.99.20). Catalysed by 2-succinyl-6-hydroxy-2,4-cyclohexadiene-1-carboxylate synthase: menH (JZ786_15845).
(4) (1R,6R)-6-Hydroxy-2-succinylcyclohexa-2,4-diene-1-carboxylate <=> 2-Succinylbenzoate. 2-Succinylbenzoate + H2O <=> (1R,6R)-6-Hydroxy-2-succinylcyclohexa-2,4-diene-1-carboxylate (R04031, EC 4.2.1.113). Catalysed by o-succinylbenzoate synthase: menC (JZ786_03935), menC (JZ786_10855).
(5) 2-Succinylbenzoate <=> 2-Succinylbenzoyl-CoA. ATP + 2-Succinylbenzoate + CoA <=> AMP + Diphosphate + 2-Succinylbenzoyl-CoA (R04030, EC 6.2.1.26). Catalysed by o-succinylbenzoate---CoA ligase: menE (JZ786_15860).
(6) 2-Succinylbenzoyl-CoA <=> 1,4-Dihydroxy-2-naphthoyl-CoA. 2-Succinylbenzoyl-CoA <=> 1,4-Dihydroxy-2-naphthoyl-CoA + H2O (R07263, EC 4.1.3.36). Catalysed by naphthoate synthase: menB (JZ786_15865).
(7) 1,4-Dihydroxy-2-naphthoyl-CoA <=> 1,4-Dihydroxy-2-naphthoate. 1,4-Dihydroxy-2-naphthoyl-CoA + H2O <=> 1,4-Dihydroxy-2-naphthoate + CoA (R07262, EC 3.1.2.28). Catalysed by 1,4-dihydroxy-2-naphthoyl-CoA hydrolase: JZ786_09555.
(8) 1,4-Dihydroxy-2-naphthoate + all-trans-Polyprenyl diphosphate <=> Demethylmenaquinol. all-trans-Polyprenyl diphosphate + 1,4-Dihydroxy-2-naphthoate <=> Demethylmenaquinol + Diphosphate + CO2 (R10757, EC 2.5.1.74). Catalysed by 1,4-dihydroxy-2-naphthoate polyprenyltransferase: JZ786_15870.
(9) Demethylmenaquinol <=> Menaquinol. Demethylmenaquinol + S-Adenosyl-L-methionine <=> Menaquinol + S-Adenosyl-L-homocysteine (R09736, EC 2.1.1.163). Catalysed by demethylmenaquinone methyltransferase / 2-methoxy-6-polyprenyl-1,4-benzoquinol methylase: JZ786_14370.

Reaction sequence 4
(1) L-Aspartate <=> 4-Phospho-L-aspartate. ATP + L-Aspartate <=> ADP + 4-Phospho-L-aspartate (R00480, EC 2.7.2.4). Catalysed by aspartate kinase: JZ786_01680, JZ786_02060, JZ786_11340, dapG (JZ786_12395), dapG (JZ786_22865).
(2) 4-Phospho-L-aspartate <=> L-Aspartate 4-semialdehyde. L-Aspartate 4-semialdehyde + Orthophosphate + NADP+ <=> 4-Phospho-L-aspartate + NADPH + H+ (R02291, EC 1.2.1.11). Catalysed by aspartate-semialdehyde dehydrogenase: JZ786_12390.
(3) L-Aspartate 4-semialdehyde <=> (2S,4S)-4-Hydroxy-2,3,4,5-tetrahydrodipicolinate. L-Aspartate 4-semialdehyde + Pyruvate <=> (2S,4S)-4-Hydroxy-2,3,4,5-tetrahydrodipicolinate + H2O (R10147, EC 4.3.3.7). Catalysed by 4-hydroxy-tetrahydrodipicolinate synthase: JZ786_04610, dapA (JZ786_12400).
(4) (2S,4S)-4-Hydroxy-2,3,4,5-tetrahydrodipicolinate <=> 2,3,4,5-Tetrahydrodipicolinate. 2,3,4,5-Tetrahydrodipicolinate + NAD+ + H2O <=> (2S,4S)-4-Hydroxy-2,3,4,5-tetrahydrodipicolinate + NADH + H+ (R04198, EC 1.17.1.8). Catalysed by 4-hydroxy-tetrahydrodipicolinate reductase: JZ786_14195. Alternatively: 2,3,4,5-Tetrahydrodipicolinate + NADP+ + H2O <=> (2S,4S)-4-Hydroxy-2,3,4,5-tetrahydrodipicolinate + NADPH + H+ (R04199, EC 1.17.1.8). Catalysed by 4-hydroxy-tetrahydrodipicolinate reductase: JZ786_14195.
(5) 2,3,4,5-Tetrahydrodipicolinate <=> LL-2,6-Diaminoheptanedioate. LL-2,6-Diaminoheptanedioate + 2-Oxoglutarate <=> 2,3,4,5-Tetrahydrodipicolinate + L-Glutamate + H2O (R07613, EC 2.6.1.83). Catalysed by LL-diaminopimelate aminotransferase: JZ786_06200.
(6) LL-2,6-Diaminoheptanedioate <=> meso-2,6-Diaminoheptanedioate (R02735, EC 5.1.1.7). Catalysed by diaminopimelate epimerase: JZ786_15730.
(7) meso-2,6-Diaminoheptanedioate <=> L-Lysine. meso-2,6-Diaminoheptanedioate <=> L-Lysine + CO2 (R00451, EC 4.1.1.20). Catalysed by diaminopimelate decarboxylase: lysA (JZ786_06215).

Reaction sequence 5
(1) Chorismate <=> Anthranilate. Chorismate + Ammonia <=> Anthranilate + Pyruvate + H2O (R00985, EC 4.1.3.27). Catalysed by anthranilate synthase component I: JZ786_11240; anthranilate synthase component II: JZ786_11235. Alternatively: Chorismate + L-Glutamine <=> Anthranilate + Pyruvate + L-Glutamate (R00986, EC 4.1.3.27). Catalysed by anthranilate synthase component I: JZ786_11240; anthranilate synthase component II: JZ786_11235.
(2) Anthranilate <=> N-(5-Phospho-D-ribosyl)anthranilate. N-(5-Phospho-D-ribosyl)anthranilate + Diphosphate <=> Anthranilate + 5-Phospho-alpha-D-ribose 1-diphosphate (R01073, EC 2.4.2.18). Catalysed by anthranilate phosphoribosyltransferase: trpD (JZ786_14290).
(3) N-(5-Phospho-D-ribosyl)anthranilate <=> 1-(2-Carboxyphenylamino)-1-deoxy-D-ribulose 5-phosphate (R03509, EC 5.3.1.24). Catalysed by phosphoribosylanthranilate isomerase: JZ786_14280.
(4) 1-(2-Carboxyphenylamino)-1-deoxy-D-ribulose 5-phosphate <=> Indoleglycerol phosphate. 1-(2-Carboxyphenylamino)-1-deoxy-D-ribulose 5-phosphate <=> Indoleglycerol phosphate + CO2 + H2O (R03508, EC 4.1.1.48). Catalysed by indole-3-glycerol phosphate synthase: trpC (JZ786_14285).
(5) Indoleglycerol phosphate <=> L-Tryptophan. L-Serine + Indoleglycerol phosphate <=> L-Tryptophan + D-Glyceraldehyde 3-phosphate + H2O (R02722, EC 4.2.1.20). Catalysed by tryptophan synthase alpha chain: JZ786_14270; tryptophan synthase beta chain: trpB (JZ786_14275).

Reaction sequence 6
(1) Acetyl-CoA + Oxaloacetate <=> Citrate. Citrate + CoA <=> Acetyl-CoA + H2O + Oxaloacetate (R00351, EC 2.3.3.1, 2.3.3.5). Catalysed by citrate synthase: JZ786_17590, JZ786_18090.
(2) Citrate <=> cis-Aconitate. Citrate <=> cis-Aconitate + H2O (R01325, EC 4.2.1.3). Catalysed by aconitate hydratase: acnA (JZ786_08715), acnA (JZ786_19715).
(3) cis-Aconitate <=> Isocitrate. Isocitrate <=> cis-Aconitate + H2O (R01900, EC 4.2.1.3). Catalysed by aconitate hydratase: acnA.
(4) Isocitrate <=> Glyoxylate. Isocitrate <=> Succinate + Glyoxylate (R00479, EC 4.1.3.1). Catalysed by isocitrate/methylisocitrate lyase: aceA (JZ786_04660).
(5) Acetyl-CoA + Glyoxylate <=> (S)-Malate. (S)-Malate + CoA <=> Acetyl-CoA + H2O + Glyoxylate (R00472, EC 2.3.3.9). Catalysed by malate synthase: aceB (JZ786_04665).
(6) (S)-Malate <=> Oxaloacetate. (S)-Malate + NAD+ <=> Oxaloacetate + NADH + H+ (R00342, EC 1.1.1.37). Catalysed by malate dehydrogenase: mdh (JZ786_20355).

Reaction sequence 7
(1) L-Aspartate <=> 4-Phospho-L-aspartate. Reaction R00480 (JZ786_01680, JZ786_02060, JZ786_11340, dapG), as in step 1 of reaction sequence 4.
(2) 4-Phospho-L-aspartate <=> L-Aspartate 4-semialdehyde. Reaction R02291 (JZ786_12390), as in step 2 of reaction sequence 4.
(3) L-Aspartate 4-semialdehyde <=> L-Homoserine. L-Homoserine + NAD+ <=> L-Aspartate 4-semialdehyde + NADH + H+ (R01773, EC 1.1.1.3). Catalysed by homoserine dehydrogenase: JZ786_05965, JZ786_08990. Alternatively: L-Homoserine + NADP+ <=> L-Aspartate 4-semialdehyde + NADPH + H+ (R01775, EC 1.1.1.3). Catalysed by homoserine dehydrogenase: JZ786_05965, JZ786_08990.
(4) L-Homoserine <=> O-Phospho-L-homoserine. ATP + L-Homoserine <=> ADP + O-Phospho-L-homoserine (R01771, EC 2.7.1.39). Catalysed by homoserine kinase: thrB (JZ786_05970).
(5) O-Phospho-L-homoserine <=> L-Threonine. O-Phospho-L-homoserine + H2O <=> L-Threonine + Orthophosphate (R01466, EC 4.2.3.1). Catalysed by threonine synthase: JZ786_05975, JZ786_20030, JZ786_21925.

Reaction sequence 8
(1) L-Valine <=> 3-Methyl-2-oxobutanoic acid. Reaction R01214 (ilvE, JZ786_21045), as in step 5 of reaction sequence 1.
(2) 3-Methyl-2-oxobutanoic acid <=> 2-Dehydropantoate. 5,10-Methylenetetrahydrofolate + 3-Methyl-2-oxobutanoic acid + H2O <=> Tetrahydrofolate + 2-Dehydropantoate (R01226, EC 2.1.2.11). Catalysed by 3-methyl-2-oxobutanoate hydroxymethyltransferase: panB (JZ786_21785).
(3) 2-Dehydropantoate <=> (R)-Pantoate. (R)-Pantoate + NADP+ <=> 2-Dehydropantoate + NADPH + H+ (R02472, EC 1.1.1.169). Catalysed by 2-dehydropantoate 2-reductase: JZ786_21865.
(4) New starting compound: L-Aspartate <=> beta-Alanine. L-Aspartate <=> beta-Alanine + CO2 (R00489, EC 4.1.1.11, 4.1.1.15). Catalysed by aspartate 1-decarboxylase: JZ786_02330, JZ786_16885; glutamate decarboxylase: JZ786_10960.
(5) (R)-Pantoate + beta-Alanine <=> Pantothenate. ATP + (R)-Pantoate + beta-Alanine <=> AMP + Diphosphate + Pantothenate (R02473, EC 6.3.2.1). Catalysed by pantoate--beta-alanine ligase: JZ786_21790.

Reaction sequence 9
(1) 3-Methyl-2-oxobutanoic acid + Acetyl-CoA <=> alpha-Isopropylmalate. alpha-Isopropylmalate + CoA <=> Acetyl-CoA + 3-Methyl-2-oxobutanoic acid + H2O (R01213, EC 2.3.3.13). Catalysed by 2-isopropylmalate synthase: JZ786_06005.
(2) alpha-Isopropylmalate <=> (2R,3S)-3-Isopropylmalate. alpha-Isopropylmalate <=> 2-Isopropylmaleate + H2O (R03968, EC 4.2.1.33). Catalysed by 3-isopropylmalate/(R)-2-methylmalate dehydratase large subunit: leuC (JZ786_06015); 3-isopropylmalate/(R)-2-methylmalate dehydratase small subunit: leuD (JZ786_06020). Then: (2R,3S)-3-Isopropylmalate <=> 2-Isopropylmaleate + H2O (R04001, EC 4.2.1.33). Catalysed by 3-isopropylmalate/(R)-2-methylmalate dehydratase large subunit: leuC; 3-isopropylmalate/(R)-2-methylmalate dehydratase small subunit: leuD.
(3) (2R,3S)-3-Isopropylmalate => 4-Methyl-2-oxopentanoate. (2R,3S)-3-Isopropylmalate + NAD+ <=> (2S)-2-Isopropyl-3-oxosuccinate + NADH + H+ (R04426, EC 1.1.1.85). Catalysed by 3-isopropylmalate dehydrogenase: leuB (JZ786_06010). Then: 4-Methyl-2-oxopentanoate + CO2 <=> (2S)-2-Isopropyl-3-oxosuccinate (R01652). Non-enzymatic.

Reaction sequence 10
(1) Dimethylallyl diphosphate + Isopentenyl diphosphate <=> Geranyl diphosphate. Dimethylallyl diphosphate + Isopentenyl diphosphate <=> Diphosphate + Geranyl diphosphate (R01658, EC 2.5.1.1). Catalysed by geranylgeranyl diphosphate synthase, type II: JZ786_15140.
(2) Geranyl diphosphate + Isopentenyl diphosphate <=> trans,trans-Farnesyl diphosphate. Geranyl diphosphate + Isopentenyl diphosphate <=> Diphosphate + trans,trans-Farnesyl diphosphate (R02003, EC 2.5.1.10). Catalysed by geranylgeranyl diphosphate synthase, type II: JZ786_15140.
(3) trans,trans-Farnesyl diphosphate + Isopentenyl diphosphate <=> Geranylgeranyl diphosphate. trans,trans-Farnesyl diphosphate + Isopentenyl diphosphate <=> Diphosphate + Geranylgeranyl diphosphate (R02061, EC 2.5.1.29). Catalysed by geranylgeranyl diphosphate synthase, type II: JZ786_15140.

Reaction sequence 11
(1) L-Serine <=> O-Acetyl-L-serine. L-Serine + Acetyl-CoA <=> O-Acetyl-L-serine + CoA (R00586, EC 2.3.1.30). Catalysed by serine O-acetyltransferase: JZ786_20600.
(2) O-Acetyl-L-serine + Hydrogen sulfide <=> L-Cysteine. O-Acetyl-L-serine + Hydrogen sulfide <=> L-Cysteine + Acetate (R00897, EC 2.5.1.47). Catalysed by cysteine synthase: cysK (JZ786_18795), cysK (JZ786_20465).

Reaction sequence 12 (genes listed for only part of it)
(1) 5-Phospho-alpha-D-ribose 1-diphosphate <=> 1-(5-Phospho-D-ribosyl)-ATP. 1-(5-Phospho-D-ribosyl)-ATP + Diphosphate <=> ATP + 5-Phospho-alpha-D-ribose 1-diphosphate (R01071, EC 2.4.2.17). Catalysed by ATP phosphoribosyltransferase: JZ786_08795; ATP phosphoribosyltransferase regulatory subunit: JZ786_08790.
(2) 1-(5-Phospho-D-ribosyl)-ATP <=> Phosphoribosyl-AMP. 1-(5-Phospho-D-ribosyl)-ATP + H2O <=> Phosphoribosyl-AMP + Diphosphate (R04035, EC 3.6.1.31). Catalysed by phosphoribosyl-AMP cyclohydrolase / phosphoribosyl-ATP pyrophosphohydrolase: hisE (JZ786_08825).
(3) Phosphoribosyl-AMP <=> 5-(5-Phospho-D-ribosylaminoformimino)-1-(5-phosphoribosyl)-imidazole-4-carboxamide. Phosphoribosyl-AMP + H2O <=> 5-(5-Phospho-D-ribosylaminoformimino)-1-(5-phosphoribosyl)-imidazole-4-carboxamide (R04037, EC 3.5.4.19). Catalysed by phosphoribosyl-AMP cyclohydrolase / phosphoribosyl-ATP pyrophosphohydrolase: hisE.
(4) 5-(5-Phospho-D-ribosylaminoformimino)-1-(5-phosphoribosyl)-imidazole-4-carboxamide <=> N-(5'-Phospho-D-1'-ribulosylformimino)-5-amino-1-(5''-phospho-D-ribosyl)-4-imidazolecarboxamide (R04640, EC 5.3.1.16). Catalysed by phosphoribosylformimino-5-aminoimidazole carboxamide ribotide isomerase: hisA (JZ786_08815).
(5) N-(5'-Phospho-D-1'-ribulosylformimino)-5-amino-1-(5''-phospho-D-ribosyl)-4-imidazolecarboxamide <=> D-erythro-1-(Imidazol-4-yl)glycerol 3-phosphate. N-(5'-Phospho-D-1'-ribulosylformimino)-5-amino-1-(5''-phospho-D-ribosyl)-4-imidazolecarboxamide + L-Glutamine <=> D-erythro-1-(Imidazol-4-yl)glycerol 3-phosphate + 1-(5'-Phosphoribosyl)-5-amino-4-imidazolecarboxamide + L-Glutamate (R04558, EC 4.3.2.10). Catalysed by imidazole glycerol-phosphate synthase subunit HisF: hisF (JZ786_08820); imidazole glycerol-phosphate synthase subunit HisH: hisH (JZ786_08810).
(6) D-erythro-1-(Imidazol-4-yl)glycerol 3-phosphate <=> 3-(Imidazol-4-yl)-2-oxopropyl phosphate. D-erythro-1-(Imidazol-4-yl)glycerol 3-phosphate <=> 3-(Imidazol-4-yl)-2-oxopropyl phosphate + H2O (R03457, EC 4.2.1.19). Catalysed by imidazoleglycerol-phosphate dehydratase: hisB (JZ786_08805).
(7) 3-(Imidazol-4-yl)-2-oxopropyl phosphate <=> L-Histidinol phosphate. L-Histidinol phosphate + 2-Oxoglutarate <=> 3-(Imidazol-4-yl)-2-oxopropyl phosphate + L-Glutamate (R03243, EC 2.6.1.9). Catalysed by histidinol-phosphate aminotransferase: JZ786_04775, hisC (JZ786_15620).
(8) L-Histidinol phosphate <=> L-Histidinol. Reaction R03013. No gene is listed for this step.
(9) L-Histidinol <=> L-Histidinal. L-Histidinol + NAD+ <=> L-Histidinal + NADH + H+ (R03012, EC 1.1.1.23). Catalysed by histidinol dehydrogenase: hisD (JZ786_08800).
(10) L-Histidinal <=> L-Histidine. L-Histidinal + H2O + NAD+ <=> L-Histidine + NADH + H+ (R01163, EC 1.1.1.23). Catalysed by histidinol dehydrogenase: hisD.

Reaction sequence 13 (genes listed for only part of it)
(1) L-Glutamate <=> L-Glutamyl-tRNA(Glu). Reaction R05578. No gene is listed for this step.
(2) L-Glutamyl-tRNA(Glu) <=> (S)-4-Amino-5-oxopentanoate. L-Glutamyl-tRNA(Glu) + NADPH + H+ <=> (S)-4-Amino-5-oxopentanoate + tRNA(Glu) + NADP+ (R04109, EC 1.2.1.70). Catalysed by glutamyl-tRNA reductase: JZ786_15470.
(3) (S)-4-Amino-5-oxopentanoate <=> 5-Aminolevulinate. 5-Aminolevulinate <=> (S)-4-Amino-5-oxopentanoate (R02272, EC 5.4.3.8). Catalysed by glutamate-1-semialdehyde 2,1-aminomutase: hemL (JZ786_15445), JZ786_16760.
(4) 5-Aminolevulinate <=> Porphobilinogen. 2 5-Aminolevulinate <=> Porphobilinogen + 2 H2O (R00036, EC 4.2.1.24). Catalysed by porphobilinogen synthase: hemB (JZ786_15450).
(5) Porphobilinogen <=> Hydroxymethylbilane. 4 Porphobilinogen + H2O <=> Hydroxymethylbilane + 4 Ammonia (R00084, EC 2.5.1.61). Catalysed by hydroxymethylbilane synthase: hemC (JZ786_15460).
(6) Hydroxymethylbilane <=> Uroporphyrinogen III. Hydroxymethylbilane <=> Uroporphyrinogen III + H2O (R03165, EC 4.2.1.75). Catalysed by uroporphyrinogen-III synthase: JZ786_15455; uroporphyrinogen III methyltransferase / synthase: cobA (JZ786_06475).
(7) Uroporphyrinogen III <=> Coproporphyrinogen III. Uroporphyrinogen III <=> Coproporphyrinogen III + 4 CO2 (R03197, EC 4.1.1.37). Catalysed by uroporphyrinogen decarboxylase: hemE (JZ786_17065).
(8) Coproporphyrinogen III <=> Protoporphyrinogen IX. Reaction R03220 or R06895. No gene is listed for this step.
(9) Protoporphyrinogen IX <=> Protoporphyrin. Protoporphyrinogen IX + 3 Oxygen <=> Protoporphyrin + 3 Hydrogen peroxide (R03222, EC 1.3.3.4). Catalysed by protoporphyrinogen/coproporphyrinogen III oxidase: hemG (JZ786_14075), hemG (JZ786_17075).
(10) Protoporphyrin <=> Heme. Protoporphyrin + Fe2+ <=> Heme + 2 H+ (R00310, EC 4.98.1.1). Catalysed by protoporphyrin/coproporphyrin ferrochelatase: JZ786_17070.

Reaction sequence 14 (genes listed for only part of it)
(1) D-Glyceraldehyde 3-phosphate + Pyruvate <=> 1-Deoxy-D-xylulose 5-phosphate. Pyruvate + D-Glyceraldehyde 3-phosphate <=> 1-Deoxy-D-xylulose 5-phosphate + CO2 (R05636, EC 2.2.1.7). Catalysed by 1-deoxy-D-xylulose-5-phosphate synthase: JZ786_15130.
(2) 1-Deoxy-D-xylulose 5-phosphate <=> 2-C-Methyl-D-erythritol 4-phosphate. 2-C-Methyl-D-erythritol 4-phosphate + NADP+ <=> 1-Deoxy-D-xylulose 5-phosphate + NADPH + H+ (R05688, EC 1.1.1.267). Catalysed by 1-deoxy-D-xylulose-5-phosphate reductoisomerase: JZ786_12270.
(3) 2-C-Methyl-D-erythritol 4-phosphate <=> 4-(Cytidine 5'-diphospho)-2-C-methyl-D-erythritol. Reaction R05633. No gene is listed for this step.
(4) 4-(Cytidine 5'-diphospho)-2-C-methyl-D-erythritol <=> 2-Phospho-4-(cytidine 5'-diphospho)-2-C-methyl-D-erythritol. 4-(Cytidine 5'-diphospho)-2-C-methyl-D-erythritol + ATP <=> 2-Phospho-4-(cytidine 5'-diphospho)-2-C-methyl-D-erythritol + ADP (R05634, EC 2.7.1.148). Catalysed by 4-diphosphocytidyl-2-C-methyl-D-erythritol kinase: JZ786_02505.
(5) 2-Phospho-4-(cytidine 5'-diphospho)-2-C-methyl-D-erythritol <=> 2-C-Methyl-D-erythritol 2,4-cyclodiphosphate. 2-Phospho-4-(cytidine 5'-diphospho)-2-C-methyl-D-erythritol <=> 2-C-Methyl-D-erythritol 2,4-cyclodiphosphate + CMP (R05637, EC 4.6.1.12). Catalysed by 2-C-methyl-D-erythritol 2,4-cyclodiphosphate synthase: JZ786_02765.
(6) 2-C-Methyl-D-erythritol 2,4-cyclodiphosphate <=> 1-Hydroxy-2-methyl-2-butenyl 4-diphosphate. 2-C-Methyl-D-erythritol 2,4-cyclodiphosphate + 2 Reduced ferredoxin <=> 1-Hydroxy-2-methyl-2-butenyl 4-diphosphate + H2O + 2 Oxidized ferredoxin (R08689, EC 1.17.7.1). Catalysed by (E)-4-hydroxy-3-methylbut-2-enyl-diphosphate synthase: ispG (JZ786_08780). Alternatively: 1-Hydroxy-2-methyl-2-butenyl 4-diphosphate + H2O + Oxidized flavodoxin <=> 2-C-Methyl-D-erythritol 2,4-cyclodiphosphate + Reduced flavodoxin (R10859, EC 1.17.7.3). Catalysed by (E)-4-hydroxy-3-methylbut-2-enyl-diphosphate synthase: ispG.
(7) 1-Hydroxy-2-methyl-2-butenyl 4-diphosphate <=> Isopentenyl diphosphate. 1-Hydroxy-2-methyl-2-butenyl 4-diphosphate + 2 Reduced ferredoxin + 2 H+ <=> Isopentenyl diphosphate + 2 Oxidized ferredoxin + H2O (R05884, EC 1.17.7.4). Catalysed by 4-hydroxy-3-methylbut-2-en-1-yl diphosphate reductase: JZ786_09340.
(8) Isopentenyl diphosphate <=> Dimethylallyl diphosphate (R01123, EC 5.3.3.2). Catalysed by isopentenyl-diphosphate Delta-isomerase: JZ786_21380.

Reaction sequence 15 (genes listed for only part of it)
(1) Phosphoenolpyruvate + D-Erythrose 4-phosphate <=> 2-Dehydro-3-deoxy-D-arabino-heptonate 7-phosphate. Phosphoenolpyruvate + D-Erythrose 4-phosphate + H2O <=> 2-Dehydro-3-deoxy-D-arabino-heptonate 7-phosphate + Orthophosphate (R01826, EC 2.5.1.54). Catalysed by 3-deoxy-7-phosphoheptulonate synthase: aroF (JZ786_08015), aroF (JZ786_14265), aroF (JZ786_17080), aroF (JZ786_19290).
(2) 2-Dehydro-3-deoxy-D-arabino-heptonate 7-phosphate <=> 3-Dehydroquinate. 2-Dehydro-3-deoxy-D-arabino-heptonate 7-phosphate <=> 3-Dehydroquinate + Orthophosphate (R03083, EC 4.2.3.4). Catalysed by 3-dehydroquinate synthase: aroB (JZ786_14300).
(3) 3-Dehydroquinate <=> 3-Dehydroshikimate. 3-Dehydroquinate <=> 3-Dehydroshikimate + H2O (R03084, EC 4.2.1.10). Catalysed by 3-dehydroquinate dehydratase II: aroQ (JZ786_15240).
(4) 3-Dehydroshikimate <=> Shikimate. Reaction R02413. No gene is listed for this step.
(5) Shikimate <=> Shikimate 3-phosphate. ATP + Shikimate <=> ADP + Shikimate 3-phosphate (R02412, EC 2.7.1.71). Catalysed by shikimate kinase: JZ786_15280.

The pathway described above: Biosynthesis of secondary metabolites - Alicyclobacillus mengziensis
KEGG pathway afx01110
Class: Pathway map
